Glycine and Serine Metabolism in an organism or community that the file does not name
Subsystem of NP_bin_45_pep (JianfengLiu1/Biohydrogen_GEMs_iMeta), a genome-scale metabolic model of an organism or community that the file does not name. It holds 11 reactions and 8 genes.
The model file names no subsystems; reactions are grouped by the subsystem or pathway that their identifiers have in BiGG, VMH, KEGG or MetaCyc, so a group may be only a fragment of its pathway.

1. (S)-alpha-hydroxyglutarate dehydrogenase (AHGDx), EC 1.1.1.272, 1.1.1.399
   (S)-2-Hydroxyglutarate + NAD+ ⇌ 2-Oxoglutarate + H+ + NADH  (cytosol)
   Genes: NP_bin_45_GM001707

2. D-serine dehydrogenase (DSERDHr)
   NADP+ + D-Serine ⇌ 2-Aminomalonate semialdehyde + H+ + NADPH  (cytosol)
   Genes: NP_bin_45_GM001908

3. L-serine dehydrogenase (LSERDHr), EC 1.1.1.276
   NADP+ + L-Serine ⇌ 2-Aminomalonate semialdehyde + H+ + NADPH  (cytosol)
   Genes: NP_bin_45_GM001908

4. Glycerate kinase (GLYCK2), EC 2.7.1.165, 2.7.1.31
   ATP + (R)-Glycerate → D-Glycerate 2-phosphate + ADP + H+  (cytosol)
   Genes: NP_bin_45_GM001209

5. Phosphoglycerate dehydrogenase (PGCD), EC 1.1.1.95
   3-Phospho-D-glycerate + NAD+ → 3-Phosphohydroxypyruvate + H+ + NADH  (cytosol)
   Genes: NP_bin_45_GM001707

6. Phosphoserine transaminase (PSERT), EC 2.6.1.52
   3-Phosphohydroxypyruvate + L-Glutamate → 2-Oxoglutarate + O-Phospho-L-serine  (cytosol)
   Genes: NP_bin_45_GM000009

7. Phosphoserine phosphatase (L-serine) (PSP_L), EC 3.1.3.3
   H2O + O-Phospho-L-serine → Phosphate + L-Serine  (cytosol)
   Genes: NP_bin_45_GM000978 and NP_bin_45_GM001808

8. Glycine hydroxymethyltransferase, reversible (GHMT2r), EC 2.1.2.1
   L-Serine + 5,6,7,8-Tetrahydrofolate ⇌ Glycine + H2O + 5,10-Methylenetetrahydrofolate  (cytosol)
   Genes: NP_bin_45_GM001825

9. Glycine C-acetyltransferase (GLYAT), EC 2.3.1.29, 2.3.1.37
   Acetyl-CoA + Glycine ⇌ L-2-Amino-3-oxobutanoate + CoA  (cytosol)

10. L-serine deaminase (SERD_L), EC 4.3.1.15, 4.3.1.17, 4.3.1.19
   L-Serine → Ammonium + Pyruvate  (cytosol)
   Genes: NP_bin_45_GM000784

11. S-2-hydroxyglutarate oxidase (SHGO)
   (S)-2-Hydroxyglutarate + O2 → 2-Oxoglutarate + Hydrogen peroxide  (cytosol)